One subsystem of Recon3D_copy (cdanielmachado/fluxbound), a genome-scale metabolic model of Homo sapiens: 768 reactions and 81 genes (part 1 of 4).
The model file names no subsystems; reactions are grouped by the subsystem or pathway that their identifiers have in BiGG, VMH, KEGG or MetaCyc, so a group may be only a fragment of its pathway.

- ATP + CoA + Lignoceric acid => AMP + Diphosphate + Tetracosanoyl CoA n C240CoA in the cytosol. Fatty-Acid- Coenzyme A Ligase, encoded by ACSL1.
- CoA + 4,8 dimethylnonanoyl-CoA + H2O + NAD+ => Acetyl-CoA + 2,6 dimethylheptanoyl-CoA + H+ + NADH in the mitochondria. Beta oxidation of long chain fatty acid, encoded by ACADM. MetaNetX MNXR99270.
- Acetyl-CoA + Tetradecanoyl-CoA (n-C14:0CoA) <=> 3-Oxohexadecanoyl-CoA + CoA in the mitochondria. Acetyl-CoA C-acyltransferase (C16:0) (EC 2.3.1.9, 2.3.1.16, 2.3.1.155), encoded by (ACAA2 and HADHB) or (HADHB and ACAA1). Rhea 18163, 18164; KEGG R03991; MetaNetX MNXR95203.
- Acetyl-CoA + Decanoyl-CoA (n-C10:0CoA) <=> 3-Oxododecanoyl-CoA + CoA in the mitochondria. Acetyl-CoA C-acyltransferase (C12:0) (EC 2.3.1.9), encoded by (ACAA2 and HADHB) or (HADHB and ACAA1). MetaNetX MNXR95199.
- 3-Oxododecanoyl-CoA + H+ + NADH <=> (S)-3-Hydroxydodecanoyl-CoA + NAD+ in the mitochondria. 3-hydroxyacyl-CoA dehydrogenase (C12:0) (EC 1.1.1.35, 1.1.1.211), encoded by HADHA and EHHADH and HADH. Rhea 31182, 31181; KEGG R04741; MetaNetX MNXR100546.
- (S)-3-Hydroxydodecanoyl-CoA [mitochondria] <=> (S)-3-Hydroxydodecanoyl-CoA [cytosol]. Transport of (S)-3-Hydroxydodecanoyl-CoA from mitochondria into the cytosol, encoded by DBI. MetaNetX MNXR100585.
- (S)-3-Hydroxydodecanoyl-CoA + L-Carnitine <=> 3-hydroxydodecanoylcarnitine + CoA in the cytosol. Production of 3-OHdodecanoylcarnitinec, encoded by CPT1A or CPT1B or CPT1C. MetaNetX MNXR96379.
- 3-hydroxydodecanoylcarnitine [cytosol] => 3-hydroxydodecanoylcarnitine [extracellular space]. Transport of 3-hydroxydodecanoyl carnitine into extra cellular space, no gene assigned. MetaNetX MNXR97212.
- (S)-3-Hydroxydodecanoyl-CoA <=> Trans-Dodec-2-enoyl-CoA + H2O in the mitochondria. Enoyl-CoA hydratase (C12:0) (EC 4.2.1.17, 4.2.1.74), encoded by HADHA and EHHADH and ECHS1. Rhea 31078, 31075; KEGG R04170; MetaNetX MNXR97890.
- Trans-Dodec-2-enoyl-CoA + H+ + NADPH <=> Dodecanoyl-CoA (n-C12:0CoA) + NADP+ in the mitochondria. Trans-2-enoyl-CoA reductase (NADPH) (C12:0) (EC 1.3.1.38, 1.3.1.8), encoded by PECR or MECR. Rhea 44964, 44965; KEGG R03856; MetaNetX MNXR95373.
- Dodecanoyl-CoA (n-C12:0CoA) + FAD => Trans-Dodec-2-enoyl-CoA + FADH2 in the mitochondria. Acyl-CoA dehydrogenase (12:0), encoded by ACADVL or ACADL or ACADM or ACAD9.
- Acetyl-CoA + Dodecanoyl-CoA (n-C12:0CoA) <=> 3-Oxotetradecanoyl-CoA + CoA in the mitochondria. Acetyl-CoA C-acyltransferase (C14:0) (EC 2.3.1.9, 2.3.1.16), encoded by (ACAA2 and HADHB) or (HADHB and ACAA1). Rhea 31093, 31094; KEGG R03858; MetaNetX MNXR95201.
- 3-Oxotetradecanoyl-CoA + H+ + NADH <=> (S)-3-Hydroxytetradecanoyl-CoA + NAD+ in the mitochondria. 3-hydroxyacyl-CoA dehydrogenase (C14:0) (EC 1.1.1.35, 1.1.1.211), encoded by HADHA and EHHADH and HADH. Rhea 31169, 31167; KEGG R04739; MetaNetX MNXR100547.
- (S)-3-Hydroxytetradecanoyl-CoA [mitochondria] <=> (S)-3-Hydroxytetradecanoyl-CoA [cytosol]. Transport of (S)-3-Hydroxytetradecanoyl-CoA from mitochondria into the cytosol, encoded by DBI. MetaNetX MNXR100743.
- (S)-3-Hydroxytetradecanoyl-CoA + L-Carnitine <=> 3-hydroxy-tetradecanoyl carnitine + CoA in the cytosol. Production of 3-hydroxytetradecanoylcarnitine, encoded by CPT1A or CPT1B or CPT1C. MetaNetX MNXR96382.
- 3-hydroxy-tetradecanoyl carnitine [cytosol] => 3-hydroxy-tetradecanoyl carnitine [extracellular space]. Transport of 3-hydroxy-tetradecanoyl carnitine into extra cellular space, no gene assigned. MetaNetX MNXR100744.
- Dodecanoyl-CoA (n-C12:0CoA) + Ubiquinone-10 => Trans-Dodec-2-enoyl-CoA + Ubiquinol-10 in the mitochondria. Acyl-CoA Oxidase, encoded by ACOX3 or ACOX1.
- CoA + Dodecanoyl-CoA (n-C12:0CoA) + FAD + H2O + NAD+ => Acetyl-CoA + Decanoyl-CoA (n-C10:0CoA) + FADH2 + H+ + NADH in the mitochondria. Beta oxidation of long chain fatty acid, encoded by ACADM and ECHS1 and HADH and ACAA2. MetaNetX MNXR99273.
- 3-oxolinoleoyl-CoA; 3-oxo-(9Z,12Z)-9,12-Octadecadienoyl CoA + CoA <=> Cis,Cis-Palmito-7,10-Dienoyl Coenzyme A + Acetyl-CoA in the mitochondria. Acetyl Coenzyme A C-Acyltransferase, encoded by ACAA2 or HADHB or HADHA.
- Cis,Cis-Palmito-7,10-Dienoyl Coenzyme A + FAD <=> Trans,Cis,Cis-2,7,10-Hexadecatrienoyl Coenzyme A + FADH2 in the mitochondria. RE1517M, encoded by ACADL or ACOX1.
- Trans,Cis,Cis-2,7,10-Hexadecatrienoyl Coenzyme A + H2O <=> (3S)-3-hydroxy-cis,cis-palmito-7,10-dienoyl-CoA in the mitochondria. Enoyl Coenzyme A Hydratase, encoded by ECHS1 or HADHA or EHHADH or HADHB.
- (3S)-3-hydroxy-cis,cis-palmito-7,10-dienoyl-CoA + NAD+ <=> 3-oxo-cis,cis-7,10-hexadecadienoyl-CoA + H+ + NADH in the mitochondria. 3-Hydroxyacyl Coenzyme A Dehydrogenase, encoded by HSD17B4 or EHHADH or HADH or HSD17B10.
- 3-oxo-cis,cis-7,10-hexadecadienoyl-CoA + CoA <=> Cis,Cis-Myristo-5,8-Dienoyl Coenzyme A + Acetyl-CoA in the mitochondria. Acetyl Coenzyme A C-Acyltransferase, encoded by ACAA2 or HADHB or HADHA.
- Cis,Cis-Myristo-5,8-Dienoyl Coenzyme A + O2 => Trans-2-Cis,Cis-5,8-Tetradecatrienoyl Coenzyme A + Hydrogen peroxide in the mitochondria. Acyl Coenzyme A Oxidase, encoded by ACOX1.
- Trans-2-Cis,Cis-5,8-Tetradecatrienoyl Coenzyme A <=> (3E,5Z,8Z)-Tetradecatrienoyl Coenzyme A in the mitochondria. Dodecenoyl Coenzyme A Isomerase, encoded by ECI1 or ECI2 or EHHADH.
- (3E,5Z,8Z)-Tetradecatrienoyl Coenzyme A <=> Trans-2-Cis,Cis-4,8-Tetradecatrienoyl Coenzyme A in the mitochondria. RE3000M, encoded by ECH1.
- Trans-2-Cis,Cis-4,8-Tetradecatrienoyl Coenzyme A + H+ + NADPH <=> Trans-3-Cis-8-Tetradecadienoyl Coenzyme A + NADP+ in the mitochondria. 2,4-Dienoyl Coenzyme A Reductase (NADPH), encoded by DECR1.
- Trans-2-Cis-8-Tetradecadienoyl Coenzyme A <=> Trans-3-Cis-8-Tetradecadienoyl Coenzyme A in the mitochondria. Dodecenoyl Coenzyme A Isomerase, encoded by ECI1 or ECI2 or EHHADH.
- Cis,Cis-Myristo-5,8-Dienoyl Coenzyme A + FAD <=> Trans-2-Cis,Cis-5,8-Tetradecatrienoyl Coenzyme A + FADH2 in the mitochondria. RE1518M, encoded by ACADL or ACOX1.
- Trans-2-Cis,Cis-5,8-Tetradecatrienoyl Coenzyme A + H2O <=> 3(S)-hydroxy-5Z,8Z-tetradecadienoyl-CoA in the mitochondria. Enoyl Coenzyme A Hydratase, encoded by ECHS1 or HADHA or EHHADH or HADHB.
- 3(S)-hydroxy-5Z,8Z-tetradecadienoyl-CoA + NAD+ <=> 3-oxo-cis,cis-5,8-tetradecadienoyl-CoA + H+ + NADH in the mitochondria. 3-Hydroxyacyl Coenzyme A Dehydrogenase, encoded by HSD17B4 or EHHADH or HADH or HSD17B10.
- 3-oxo-cis,cis-5,8-tetradecadienoyl-CoA + CoA <=> Cis,Cis-3,6-Dodecadienoyl Coenzyme A + Acetyl-CoA in the mitochondria. Acetyl Coenzyme A C-Acyltransferase, encoded by ACAA2 or HADHB or HADHA.
- Cis,Cis-3,6-Dodecadienoyl Coenzyme A <=> Trans,Cis-Lauro-2,6-Dienoyl Coenzyme A in the mitochondria. Dodecenoyl Coenzyme A Isomerase, encoded by ECI1 or ECI2 or EHHADH.
- Trans,Cis-Lauro-2,6-Dienoyl Coenzyme A + H2O <=> (3S)-3-hydroxydodec-cis-6-enoyl-CoA in the mitochondria. Enoyl Coenzyme A Hydratase, encoded by ECHS1 or HADHA or EHHADH or HADHB.
- (3S)-3-hydroxydodec-cis-6-enoyl-CoA + NAD+ <=> 3-oxolaur-6-cis-enoyl-CoA + H+ + NADH in the mitochondria. 3-Hydroxyacyl Coenzyme A Dehydrogenase, encoded by HSD17B4 or EHHADH or HADH or HSD17B10.
- 3-oxolaur-6-cis-enoyl-CoA + CoA <=> Acetyl-CoA + 4-Decenoyl Coenzyme A in the mitochondria. Acetyl Coenzyme A C-Acyltransferase, encoded by ACAA2 or HADHB or HADHA.
- 3-Oxo-4(R),8-Dimethyl-Nonanoyl Coenzyme A + CoA <=> 2(R),6-Dimethyl-Heptanoyl Coenzyme A + Acetyl-CoA in the mitochondria. Acetyl Coenzyme A C-Acyltransferase, encoded by ACAA2 or HADHB or HADHA.
- 2(S),6-Dimethyl-Heptanoyl Coenzyme A <=> 2(R),6-Dimethyl-Heptanoyl Coenzyme A in the mitochondria. Alpha-Methylacyl Coenzyme A Racemase, encoded by AMACR.
- 3-Oxo-4-Methyl-Pentanoyl Coenzyme A + CoA <=> Acetyl-CoA + Isobutyryl-CoA in the mitochondria. Acetyl Coenzyme A C-Acyltransferase, encoded by ACAA2 or HADHB or HADHA.
- 3-Oxo-Cis-8-Tetradecenoyl Coenzyme A + CoA <=> Cis-6-Dodecenoyl Coenzyme A + Acetyl-CoA in the mitochondria. Acetyl Coenzyme A C-Acyltransferase, encoded by ACAA2 or HADHB or HADHA.
- Cis-6-Dodecenoyl Coenzyme A + O2 => Trans,Cis-Lauro-2,6-Dienoyl Coenzyme A + Hydrogen peroxide in the mitochondria. Acyl Coenzyme A Oxidase, encoded by ACOX1.
- Acetyl-CoA + Octanoyl-CoA (n-C8:0CoA) <=> 3-Oxodecanoyl-CoA + CoA in the mitochondria. Acetyl-CoA C-acyltransferase (C10:0) (EC 2.3.1.9, 2.3.1.16), encoded by (ACAA2 and HADHB) or (HADHB and ACAA1). Rhea 31087, 31089; KEGG R03778; MetaNetX MNXR95198.
- 3-Oxodecanoyl-CoA + H+ + NADH <=> (S)-3-Hydroxydecanoyl-CoA + NAD+ in the mitochondria. 3-hydroxyacyl-CoA dehydrogenase (C10:0) (EC 1.1.1.35, 1.1.1.211), encoded by HADHA and EHHADH and HADH. Rhea 31190, 31187; KEGG R04743; MetaNetX MNXR100545.
- (S)-3-Hydroxydecanoyl-CoA [mitochondria] <=> (S)-3-Hydroxydecanoyl-CoA [cytosol]. Transport of (S)-3-Hydroxydecanoyl-CoA from mitochondria into the cytosol, encoded by DBI. MetaNetX MNXR100582.
- (S)-3-Hydroxydecanoyl-CoA + L-Carnitine <=> 3-hydroxydecanoylcarnitine + CoA in the cytosol. Production of 3-OHdecanoylcarnitinec, encoded by CPT1A or CPT1B or CPT1C. MetaNetX MNXR96376.
- 3-hydroxydecanoylcarnitine [cytosol] => 3-hydroxydecanoylcarnitine [extracellular space]. Transport of 3-hydroxydecanoyl carnitine into extra cellular space, no gene assigned. MetaNetX MNXR97224.
- (S)-3-Hydroxydecanoyl-CoA <=> Trans-Dec-2-enoyl-CoA + H2O in the mitochondria. Enoyl-CoA hydratase (C10:0) (EC 4.2.1.17, 4.2.1.74), encoded by HADHA and EHHADH and ECHS1. Rhea 31193, 31191; KEGG R04744; MetaNetX MNXR97889.
- Trans-Dec-2-enoyl-CoA <=> 3-Decenoyl Coenzyme A in the mitochondria. Dodecenoyl Coenzyme A Isomerase, encoded by ECI1 or ECI2 or EHHADH.
- CoA + Trans-Dec-2-enoyl-CoA + H2O + NAD+ => Acetyl-CoA + H+ + NADH + Octanoyl-CoA (n-C8:0CoA) in the mitochondria. Fatty Acid Beta Oxidation (C10:1->C8), Mitochondrial, encoded by ECHS1 and HADH and ACAA2.
- NADP+ + Octanoyl-CoA (n-C8:0CoA) <=> (2E)-Octenoyl Coenzyme A + H+ + NADPH in the mitochondria. Trans-Oct-2-Enoyl Coenzyme A Reductase, encoded by PECR or MECR.
- (2E)-Octenoyl Coenzyme A + H2O => 3S-Hydroxy-Octanoyl Coenzyme A in the mitochondria. (S)-Hydroxyoctanoyl Coenzyme A Hydro-Lyase, encoded by HADHA and EHHADH and ECHS1.
- 3S-Hydroxy-Octanoyl Coenzyme A + NAD+ => 3-Oxo-Octanoyl Coenzyme A + H+ + NADH in the mitochondria. (S)-Hydroxyoctanoyl Coenzyme A:NAD+ Oxidoreductase, encoded by HADHA and EHHADH and HADH.
- 3-Oxo-Octanoyl Coenzyme A + CoA => Acetyl-CoA + Hexanoyl-CoA (n-C6:0CoA) in the mitochondria. Hexanoyl Coenzyme A:Acetyl Coenzyme A C-Acyltransferase, encoded by (ACAA2 and HADHB) or (HADHB and ACAA1).
- Hexanoyl-CoA (n-C6:0CoA) + Ubiquinone-10 => Trans-Hex-2-enoyl-CoA + Ubiquinol-10 in the mitochondria. Acyl-CoA Oxidase, encoded by ACOX3 or ACOX1.
- H2O + Trans-Hex-2-enoyl-CoA => 3S-Hydroxy-Hexanoyl Coenzyme A in the mitochondria. (S)-Hydroxyhexanoyl Coenzyme A Hydro-Lyase, encoded by HADHA and EHHADH and ECHS1.
- 3S-Hydroxy-Hexanoyl Coenzyme A + NAD+ => 3-Oxo-Hexanoyl Coenzyme A + H+ + NADH in the mitochondria. (S)-Hydroxyhexanoyl Coenzyme A:NAD+ Oxidoreductase, encoded by HADHA and EHHADH and HADH.
- 3-Oxo-Hexanoyl Coenzyme A + CoA => Acetyl-CoA + Butanoyl-CoA in the mitochondria. Acetyl Coenzyme A:Acetyl Coenzyme A C-Acetyltransferase, encoded by (ACAA2 and HADHB) or (HADHB and ACAA1).
- Butyryl carnitine + CoA <=> Butanoyl-CoA + L-Carnitine in the mitochondria. Transport of butyryl carnitine in the mitochondrial matrix for final hydrolysis, encoded by CPT2. Rhea 44982, 44980; MetaNetX MNXR96414.
- Butanoyl-CoA + CoA + FAD + H2O + NAD+ => 2 Acetyl-CoA + FADH2 + H+ + NADH in the mitochondria. Beta oxidation of med/long chain fatty acid, encoded by ACADS and ECHS1 and HADH and ACAA2. MetaNetX MNXR99368.
- Butanoyl-CoA [mitochondria] + L-Carnitine [cytosol] <=> Butanoyl-CoA [cytosol] + L-Carnitine [mitochondria]. Facilitated diffusion, no gene assigned. MetaNetX MNXR105470.
- Butanoyl-CoA + L-Carnitine <=> Butyryl carnitine + CoA in the cytosol. Production of butyrylcarnitine, encoded by CPT1A or CPT1B or CPT1C. Rhea 44982, 44980; MetaNetX MNXR96414.
- Butyryl carnitine [cytosol] => Butyryl carnitine [extracellular space]. Transport of butyryl carnitine into the extra cellular space, no gene assigned. MetaNetX MNXR96415.
- Butanoyl-CoA + CO2 => Ethylmalonyl Coenzyme A + H+ in the cytosol. Formation of Ethylmalonyl Coa, no gene assigned.
- Ethylmalonyl Coenzyme A + H2O => CoA + Ethylmalonic Acid + H+ in the cytosol. Formation of Ethylmalonic Acid, no gene assigned.
- Ethylmalonyl Coenzyme A => Methyl-Succinyl Coenzyme A in the cytosol. Formation of Methyl-Succinyl Coa, no gene assigned.
- H2O + Methyl-Succinyl Coenzyme A => CoA + H+ + Methyl-Succinate in the cytosol. Formation of Methyl-Succinate, no gene assigned.
- L-Carnitine [mitochondria] + Propanoyl-CoA [cytosol] <=> L-Carnitine [cytosol] + Propanoyl-CoA [mitochondria]. Active transport, no gene assigned. MetaNetX MNXR105469.
- L-Carnitine + Tetradecadienoyl Coenzyme A <=> CoA + Tetradecadienoyl Carnitine in the cytosol. Production of Tetradecadienoylcarnitine, encoded by CPT1A or CPT1B or CPT1C.
- Tetradecadienoyl Carnitine [cytosol] => Tetradecadienoyl Carnitine [extracellular space]. Transport of Tetradecadienoyl Carnitine into Extra Cellular Space, no gene assigned.
- 3-Hydroxy Trans5,8Tetradecadienoyl Coenzyme A + L-Carnitine <=> 3-Hydroxy Trans5,8Tetradecadienoyl Carnitine + CoA in the cytosol. Production of 3-Hydroxytetradeca Dienoyl Carnitine, encoded by CPT1A or CPT1B or CPT1C.
- 3-Hydroxy Trans5,8Tetradecadienoyl Carnitine [cytosol] => 3-Hydroxy Trans5,8Tetradecadienoyl Carnitine [extracellular space]. Excretion of 3-Hydroxy Trans5,8Tetradecadienoyl Carnitine, no gene assigned.
- 3-hydroxyhexadecanoylcoa + L-Carnitine <=> 3-hydroxyhexadecanoylcarnitine + CoA in the cytosol. Production of 3-hydroxyhexadecanoylcarnitinec, encoded by CPT1A or CPT1B or CPT1C. MetaNetX MNXR96392.
- 3-hydroxyhexadecanoylcarnitine [cytosol] => 3-hydroxyhexadecanoylcarnitine [extracellular space]. Transport of 3-hydroxyhexadecanoyl carnitine into extra cellular space, no gene assigned. MetaNetX MNXR100618.
- 3-Hydroxyoctadecadienoyl Coenzyme A + L-Carnitine <=> 3-Hydroxyoctadecadienoylcarnitine + CoA in the cytosol. Production of 3-Hydroxyoctadecadienoylcarnitine, encoded by CPT1A or CPT1B or CPT1C.
- 3-Hydroxyoctadecadienoylcarnitine [cytosol] => 3-Hydroxyoctadecadienoylcarnitine [extracellular space]. Transport of 3-Hydroxyoctadecadienoyl Carnitine into Extra Cellular Space, no gene assigned.
- (S)-3-Hydroxyoctadecanoyl-CoA + L-Carnitine <=> 3-Hydroxyoctadecanoyl Carnitine + CoA in the cytosol. Production of 3-Hydroxyoctadecanoylcarnitine, encoded by CPT1A or CPT1B or CPT1C.
- 3-Hydroxyoctadecanoyl Carnitine [cytosol] => 3-Hydroxyoctadecanoyl Carnitine [extracellular space]. Transport of 3-Hydroxyoctadecanoyl Carnitine into Extra Cellular Space, no gene assigned.
- L-Carnitine + Decadienoyl Coenzyme A <=> CoA + Decadienoyl Carnitine in the cytosol. Production of Decadienoylcarnitine, encoded by CPT1A or CPT1B or CPT1C.
- Decadienoyl Carnitine [cytosol] => Decadienoyl Carnitine [extracellular space]. Transport of Decadienoyl Carnitine into the Extra Cellular Space, no gene assigned.
- L-Carnitine + Dodecanoyl-CoA (n-C12:0CoA) <=> CoA + Lauroyl Carnitine in the cytosol. Production of Dodecanoylcarnitine, encoded by CPT1A or CPT1B or CPT1C.
- Lauroyl Carnitine [cytosol] => Lauroyl Carnitine [extracellular space]. Transport of Lauroyl Carnitine into Extra Cellular Space, no gene assigned.
- L-Carnitine + Trans-Dodec-2-enoyl-CoA <=> CoA + Dodecenoyl Carnitine in the cytosol. Production of Dodecenoylcarnitine, encoded by CPT1A or CPT1B or CPT1C.
- Dodecenoyl Carnitine [cytosol] => Dodecenoyl Carnitine [extracellular space]. Transport of Dodecenoyl Carnitine into Extra Cellular Space, no gene assigned.
- Trans-2-Methylbut-2-enoyl-CoA + L-Carnitine <=> Tiglyl carnitine; (E)-2-methylbut-2-enoyl carnitin + CoA in the cytosol. Production of tiglylcarnitine, encoded by CPT1A or CPT1B or CPT1C. MetaNetX MNXR96422.
- Tiglyl carnitine; (E)-2-methylbut-2-enoyl carnitin [cytosol] => Tiglyl carnitine; (E)-2-methylbut-2-enoyl carnitin [extracellular space]. Transport of tiglyl carnitine into the extra cellular fluid, no gene assigned. MetaNetX MNXR104864.
- L-Carnitine + Hexanoyl-CoA (n-C6:0CoA) <=> Hexanoyl Carnitine + CoA in the cytosol. Production of Hexanoylcarnitine, encoded by CPT1A or CPT1B or CPT1C.
- Hexanoyl Carnitine [cytosol] => Hexanoyl Carnitine [extracellular space]. Transport of Hexanoyl Carnitine into the Extra Cellular Fluid, no gene assigned.
- Adipoyl-CoA; 5-Carboxypentanoyl-CoA + L-Carnitine <=> Adipoyl carnitine; 5-Carboxypentanoyl carnitine + CoA in the cytosol. Production of adipoylcarnitine, encoded by CPT1A or CPT1B or CPT1C. MetaNetX MNXR95475.
- Adipoyl carnitine; 5-Carboxypentanoyl carnitine [peroxisome/glyoxysome] <=> Adipoyl carnitine; 5-Carboxypentanoyl carnitine [cytosol]. Transport of adipoyl carnitine into cytosol, encoded by SLC25A20. MetaNetX MNXR96424.
- Adipoyl carnitine; 5-Carboxypentanoyl carnitine [cytosol] => Adipoyl carnitine; 5-Carboxypentanoyl carnitine [extracellular space]. Transport of adipoyl carnitine into the extra cellular fluid, no gene assigned. MetaNetX MNXR96424.
- L-Carnitine + Octanoyl-CoA (n-C8:0CoA) <=> Octanoyl carnitine + CoA in the cytosol. Production of octanoylcarnitine, encoded by CPT1A or CPT1B or CPT1C. MetaNetX MNXR96425.
- Octanoyl carnitine [cytosol] => Octanoyl carnitine [extracellular space]. Transport of octanoyl carnitine into the extra cellular space, no gene assigned. MetaNetX MNXR96429.
- Dodecanedioyl Coenzyme A + L-Carnitine <=> Dodecanedioyl Carnitine + CoA in the cytosol. Formation of Dodecanedioyl Carnitine, encoded by CPT1A or CPT1B or CPT1C.
- Dodecanedioyl Carnitine [cytosol] => Dodecanedioyl Carnitine [extracellular space]. Excretion of Dodecanedioyl Carnitine, no gene assigned.
- Dodecanedioyl Carnitine [peroxisome/glyoxysome] <=> Dodecanedioyl Carnitine [cytosol]. Transport of Dodecanedioyl Carnitine into Cytosol, encoded by SLC25A20.
- L-Carnitine + Malonyl CoA <=> Malonyl Carnitine + CoA in the cytosol. Malonylcoa->Malonylcarnitine, encoded by CPT1A or CPT1B or CPT1C.
- Malonyl Carnitine [cytosol] => Malonyl Carnitine [extracellular space]. Transport of Malonyl Carnitine into Extra Cellular Space, no gene assigned.
- L-Carnitine + Succinyl-CoA <=> Succinyl carnitine + CoA in the cytosol. Succ->C4Dcc, encoded by CPT1A or CPT1B or CPT1C.
- Succinyl carnitine [peroxisome/glyoxysome] <=> Succinyl carnitine [cytosol]. Transport of succinyl carnitine into cytosol, encoded by SLC25A20. MetaNetX MNXR96416.
- Succinyl carnitine [cytosol] => Succinyl carnitine [extracellular space]. Transport of succinyl carnitine into the extra cellular space, no gene assigned. MetaNetX MNXR96416.
- L-Carnitine + 11-Octadecenoyl Coenzyme A <=> CoA + 11-octadecenoyl carnitine in the cytosol. Transport of 11-Octadecenoyl Carnitine into the Mitochondrial Matrix, encoded by CPT1A or CPT1B or CPT1C.
- 11-octadecenoyl carnitine [cytosol] <=> 11-octadecenoyl carnitine [mitochondria]. Transport of 11-octadecenoyl carnitine into the mitochondrial matrix, encoded by SLC25A20. MetaNetX MNXR102140.
- CoA + 11-octadecenoyl carnitine <=> L-Carnitine + 11-Octadecenoyl Coenzyme A in the mitochondria. Transport of 11-Octadecenoyl Carnitine into the Mitochondrial Matrix, encoded by CPT2.
- CoA + Octadecenoyl Carnitine (Hypothetical, Position Of Double Bond Unknown) <=> L-Carnitine + Octadecenoyl Coenzyme A in the mitochondria. Transport of Octadecenoyl Coenzyme A into Mitochondrial Matrix, encoded by CPT2.
- L-Carnitine + H+ + Malonyl CoA <=> Malonyl-Carnitin + CoA in the mitochondria. Palmitoyl Coenzyme A:L-Carnitine O-Palmitoyltransferase, encoded by CPT1A and CPT2.
- Octanoyl carnitine + CoA <=> L-Carnitine + Octanoyl-CoA (n-C8:0CoA) in the mitochondria. Octanoyl-CoA:L-carnitine O-octanoyltransferase EC:2.3.1.137, encoded by CROT. MetaNetX MNXR96425.
- Octanoyl-CoA (n-C8:0CoA) + Ubiquinone-10 => (2E)-Octenoyl Coenzyme A + Ubiquinol-10 in the mitochondria. Acyl-CoA Oxidase, encoded by ACOX3 or ACOX1.
- CoA + FAD + H2O + NAD+ + Octanoyl-CoA (n-C8:0CoA) => Acetyl-CoA + FADH2 + H+ + Hexanoyl-CoA (n-C6:0CoA) + NADH in the mitochondria. Fatty Acid Beta Oxidation (C8->C6), Mitochondrial, encoded by ACADM and ECHS1 and HADH and ACAA2.
- CoA + FAD + H2O + Hexanoyl-CoA (n-C6:0CoA) + NAD+ => Acetyl-CoA + Butanoyl-CoA + FADH2 + H+ + NADH in the mitochondria. Fatty Acid Beta Oxidation (C6->C4), Mitochondrial, encoded by ACADM and ECHS1 and HADH and ACAA2.
- Hexanoyl-CoA (n-C6:0CoA) [mitochondria] => Hexanoyl-CoA (n-C6:0CoA) [cytosol]. Transport of Hexanoyl Coenzyme A (N-C6:0CoA) from Mitochondria into Cytosol, encoded by DBI.
- H2O + Hexanoyl-CoA (n-C6:0CoA) => Caproic Acid + CoA + H+ in the cytosol. Formation of Hexanoic Acid, no gene assigned.
- Caproic Acid + H+ + NADPH + O2 => 5-Hydroxyhexanoic Acid + H2O + NADP+ in the cytosol. Formation of 5-Hydroxy-Hexanoate, no gene assigned.
- H2O + Hexanoyl-CoA (n-C6:0CoA) => CoA + H+ + Hexanoate (n-C6:0) in the mitochondria. Acyl-Coenzyme A Hydrolase, Mitochondrial, no gene assigned.
- FAD + Hexanoyl-CoA (n-C6:0CoA) => FADH2 + Trans-Hex-2-enoyl-CoA in the mitochondria. Acyl-CoA dehydrogenase (6:0), encoded by ACADSB.
- CoA + H2O + Trans-Hex-2-enoyl-CoA + NAD+ => Acetyl-CoA + Butanoyl-CoA + H+ + NADH in the mitochondria. Fatty Acid Beta Oxidation (C6:1->C4:0), Mitochondrial, encoded by ECHS1 and HADH and ACAA2.
- H+ + Trans-Hex-2-enoyl-CoA + NADPH <=> Hexanoyl-CoA (n-C6:0CoA) + NADP+ in the mitochondria. Trans-2-enoyl-CoA reductase (NADPH) (C6:0) (EC 1.3.1.8), encoded by PECR or MECR. MetaNetX MNXR95370.
- 3 CoA + 3 FAD + 3 H2O + 3 NAD+ + Octanoyl-CoA (n-C8:0CoA) => 4 Acetyl-CoA + 3 FADH2 + 3 H+ + 3 NADH in the mitochondria. Beta oxidation of med/long chain fatty acid, encoded by ACADS or ACADM. MetaNetX MNXR99373.
- FAD + Octanoyl-CoA (n-C8:0CoA) => (2E)-Octenoyl Coenzyme A + FADH2 in the mitochondria. Medium-Chain Acyl Coenzyme A Dehydrogenase, encoded by ACADM or ACAD9.
- FAD + H2O + Octadecenoyl Coenzyme A => 3-Hydroxyoctadecenoyl Coenzyme A + FADH2 in the mitochondria. Fatty Acid Beta Oxidation (C18:1->C18:1Oh), Mitochondrial, encoded by ACADVL and HADHA.
- 3-Hydroxyoctadecenoyl Coenzyme A [mitochondria] <=> 3-Hydroxyoctadecenoyl Coenzyme A [cytosol]. Transport of 3-Hydroxyoctadecenoylcoa from Mitochondria into the Cytosol, encoded by DBI.
- 3-Hydroxyoctadecenoyl Coenzyme A + L-Carnitine <=> 3-Hydroxy-Octadecenoyl Carnitine + CoA in the cytosol. Production of 3-Hydroxyoctadecenoylcarnitinec, encoded by CPT1A or CPT1B or CPT1C.
- 3-Hydroxy-Octadecenoyl Carnitine [cytosol] => 3-Hydroxy-Octadecenoyl Carnitine [extracellular space]. Transport of 3-Hydroxy-Octadecenoyl Carnitine into Extra Cellular Space, no gene assigned.
- 5 CoA + 4 FAD + 5 H2O + 5 NAD+ + 11-Octadecenoyl Coenzyme A => 5 Acetyl-CoA + 4 FADH2 + 5 H+ + 5 NADH + Octanoyl-CoA (n-C8:0CoA) in the mitochondria. Beta Oxidation Fatty Acid, encoded by ACADS or ACADM.
- CoA + FAD + H2O + NAD+ + 11-Octadecenoyl Coenzyme A => Acetyl-CoA + FADH2 + H+ + Hexadecenoyl-CoA (n-C16:1CoA) + NADH in the mitochondria. Fatty Acid Beta Oxidation (C18:1->C16:1), Mitochondrial, encoded by ACADVL and HADHA and HADHB.
- CoA + FAD + H2O + Hexadecenoyl-CoA (n-C16:1CoA) + NAD+ => Acetyl-CoA + FADH2 + H+ + NADH + 7-Tetradecenoyl Coenzyme A in the mitochondria. Fatty Acid Beta Oxidation (C16:1->C14:1), Mitochondrial, encoded by ACADVL and HADHA and HADHB.
- FAD + H2O + 7-Tetradecenoyl Coenzyme A => 3-Hydroxy Tetradecenoyl-7 Coenzyme A + FADH2 in the mitochondria. Fatty Acid Beta Oxidation (C14:1->C14:1Oh), Mitochondrial, encoded by ACADVL and HADHA.
- 3-Hydroxy Tetradecenoyl-7 Coenzyme A [mitochondria] <=> 3-Hydroxy Tetradecenoyl-7 Coenzyme A [cytosol]. Transport of 3-Hydroxytetradecenoyl Coenzyme A from Mitochondria into Cytosol, encoded by DBI.
- 3-Hydroxy Tetradecenoyl-7 Coenzyme A + L-Carnitine <=> 3-Hydroxy Tetradecenoyl-7-Carnitine + CoA in the cytosol. Production of 3-Hydroxytetradecenoyl Carnitine, encoded by CPT1A or CPT1B or CPT1C.
- 3-Hydroxy Tetradecenoyl-7-Carnitine [cytosol] => 3-Hydroxy Tetradecenoyl-7-Carnitine [extracellular space]. Excretion of 3-Hydroxy Tetradecenoyl-7-Carnitine, no gene assigned.
- CoA + FAD + H2O + NAD+ + 7-Tetradecenoyl Coenzyme A => Acetyl-CoA + 5-Dodecenoyl Coenzyme A + FADH2 + H+ + NADH in the mitochondria. Fatty Acid Beta Oxidation (C14:1->C12:1), Mitochondrial, encoded by ACADVL and HADHA and HADHB.
- CoA + 5-Dodecenoyl Coenzyme A + FAD + H2O + NAD+ => Acetyl-CoA + 3-Decenoyl Coenzyme A + FADH2 + H+ + NADH in the mitochondria. Fatty Acid Beta Oxidation (C12:1->C10:1), Mitochondrial, encoded by ACADM and ECHS1 and HADH and ACAA2.
- FAD + H2O + Hexadecenoyl-CoA (n-C16:1CoA) => 3-Hydroxyhexadecenoyl Coenzyme A + FADH2 in the mitochondria. Production of 3-Hydroxyhexadecenoylcoa, encoded by ACADVL and HADHA.
- 3-Hydroxyhexadecenoyl Coenzyme A [mitochondria] <=> 3-Hydroxyhexadecenoyl Coenzyme A [cytosol]. Transport of 3-Hydroxyhexadecenoylcoa from Mitochondria into the Cytosol, encoded by DBI.
- 3-Hydroxyhexadecenoyl Coenzyme A + L-Carnitine <=> 3-Hydroxyhexadecenoylcarnitine + CoA in the cytosol. Production of 3-Hydroxyhexadecenoylcarnitine, encoded by CPT1A or CPT1B or CPT1C.
- 3-Hydroxyhexadecenoylcarnitine [cytosol] => 3-Hydroxyhexadecenoylcarnitine [extracellular space]. Transport of 3-Hydroxyhexadecenoyl Carnitine into Extra Cellular Space, no gene assigned.
- 4 CoA + 3 FAD + 4 H2O + Hexadecenoyl-CoA (n-C16:1CoA) + 4 NAD+ => 4 Acetyl-CoA + 3 FADH2 + 4 H+ + 4 NADH + Octanoyl-CoA (n-C8:0CoA) in the mitochondria. Beta oxidation  fatty acid, encoded by ACADS or ACADM. MetaNetX MNXR99302.
- L-Carnitine + Octadecenoyl Coenzyme A <=> CoA + Octadecenoyl Carnitine (Hypothetical, Position Of Double Bond Unknown) in the cytosol. Transport of Octadecenoyl Coenzyme A into Mitochondrial Matrix, encoded by CPT1A or CPT1B or CPT1C.
- Octadecenoyl Carnitine (Hypothetical, Position Of Double Bond Unknown) [cytosol] <=> Octadecenoyl Carnitine (Hypothetical, Position Of Double Bond Unknown) [mitochondria]. Transport of Octadecenoyl Coenzyme A into Mitochondrial Matrix, encoded by SLC25A20.
- 5Z-Tetradecenoyl Coenzyme A + L-Carnitine <=> Tetradecenoylcarnitine(9) + CoA in the cytosol. Carnitine O-Palmitoyltransferase, encoded by CPT1A or CPT1C or CPT1B.
- 7Z-Hexadecenoyl Coenzyme A + L-Carnitine <=> CoA + Trans-Hexadec-2-enoyl carnitine in the cytosol. Carnitine O-Palmitoyltransferase, encoded by CPT1A or CPT1C or CPT1B.
- 10Z-Heptadecenoyl Coenzyme A + L-Carnitine <=> Heptadecenoylcarnitine(7) + CoA in the cytosol. Carnitine O-Palmitoyltransferase, encoded by CPT1A or CPT1C or CPT1B.
- 13Z-Eicosenoyl Coenzyme A + L-Carnitine <=> Eicosenoylcarnitine(7) + CoA in the cytosol. Carnitine O-Palmitoyltransferase, encoded by CPT1A or CPT1C or CPT1B.
- 9Z-Eicosenoyl Coenzyme A + L-Carnitine <=> Eicosenoylcarnitine(11) + CoA in the cytosol. Carnitine O-Palmitoyltransferase, encoded by CPT1A or CPT1C or CPT1B.
- Cis-13-docosenoyl-CoA + L-Carnitine <=> Docosenoylcarnitine + CoA in the cytosol. Carnitine O-Palmitoyltransferase, encoded by CPT1A or CPT1C or CPT1B.
- 13Z-Octadecenoyl Coenzyme A + L-Carnitine <=> CoA + Octadecenoyl carnitine in the cytosol. Carnitine O-Palmitoyltransferase, encoded by CPT1A or CPT1C or CPT1B.
- 9E-Octadecenoic Acid + L-Carnitine <=> CoA + Elaidic carnitine in the cytosol. Carnitine O-Palmitoyltransferase, encoded by CPT1A or CPT1C or CPT1B.
- Octadecatrienoylcarnitine + CoA <=> L-Carnitine + Alpha-Linolenoyl-CoA in the cytosol. Carnitine O-Palmitoyltransferase, encoded by CPT1A or CPT1C or CPT1B.
- Cis,cis-11,14-eicosadienoyl-CoA + L-Carnitine <=> 11Z,14Z-Eicosadienoylcarnitine + CoA in the cytosol. Carnitine O-Palmitoyltransferase, encoded by CPT1A or CPT1C or CPT1B.
- 13Z,16Z-Docosadienoyl Coenzyme A + L-Carnitine <=> 13Z,16Z-Docosadienoylcarnitine + CoA + H+ in the cytosol. Carnitine O-Palmitoyltransferase, encoded by CPT1A or CPT1C or CPT1B.
- L-Carnitine + Decanoyl-CoA (n-C10:0CoA) <=> Decanoyl Carnitine + CoA in the cytosol. Production of Decanoylcarnitine, encoded by CPT1A or CPT1B or CPT1C.
- Decanoyl Carnitine [cytosol] => Decanoyl Carnitine [extracellular space]. Transport of Decanoyl Carnitine into Extra Cellular Space, no gene assigned.
- Decenoyl Coenzyme A + L-Carnitine <=> Decenoyl Carnitine + CoA in the cytosol. Production of Decenoylcarnitine, encoded by CPT1A or CPT1B or CPT1C.
- Decenoyl Carnitine [cytosol] => Decenoyl Carnitine [extracellular space]. Transport of Decenoyl Carnitine into Extra Cellular Space, no gene assigned.
- L-Carnitine + Sebacoyl Coenzyme A <=> Sebacoyl carnitine; decanedioyl carnitin + CoA in the cytosol. Production of sebacoylcarnitine, encoded by CPT1A or CPT1B or CPT1C. MetaNetX MNXR96375.
- Sebacoyl carnitine; decanedioyl carnitin [cytosol] => Sebacoyl carnitine; decanedioyl carnitin [extracellular space]. Transport of sebacoyl carnitine into extra cellular space, no gene assigned. MetaNetX MNXR96374.
- Sebacoyl carnitine; decanedioyl carnitin [peroxisome/glyoxysome] <=> Sebacoyl carnitine; decanedioyl carnitin [cytosol]. Transport of sebacoyl carnitine into cytosol, encoded by SLC25A20. MetaNetX MNXR96374.
- L-Carnitine + Tetradecenoyl-CoA;(2E)-Tetradecenoyl-CoA <=> CoA + Tetradecenoyl Carnitine in the cytosol. Production of Tetradecenoylcarnitine, encoded by CPT1A or CPT1B or CPT1C.
- Tetradecenoyl Carnitine [cytosol] => Tetradecenoyl Carnitine [extracellular space]. Transport of Tetradecenoyl Carnitine into Extra Cellular Space, no gene assigned.
- 3-Hydroxy Trans7,10-Hexadecadienoyl Coenzyme A + L-Carnitine <=> 3-Hydroxy Trans7,10-Hexadecadienoyl Carnitine + CoA in the cytosol. Production of 3-Hydroxy Hexadecadienoyl Carnitine, encoded by CPT1A or CPT1B or CPT1C.
- 3-Hydroxy Trans7,10-Hexadecadienoyl Carnitine [cytosol] => 3-Hydroxy Trans7,10-Hexadecadienoyl Carnitine [extracellular space]. Excretion of 3-Hydroxy Trans7,10-Hexadecadienoyl Carnitine, no gene assigned.
- L-Carnitine + Hexadecanedioyl Coenzyme A <=> Hexadecanedioic Acid Mono-L-Carnitine Ester + CoA in the cytosol. Production of Hexadecanedioylcarnitine, encoded by CPT1A or CPT1B or CPT1C.
- Hexadecanedioic Acid Mono-L-Carnitine Ester [cytosol] => Hexadecanedioic Acid Mono-L-Carnitine Ester [extracellular space]. Transport of Hexadecanedioic Acid Mono-L-Carnitine Ester into Extra Cellular Space, no gene assigned.
- L-Carnitine + Propanoyl-CoA <=> CoA + Propionyl-carnitine in the cytosol. Production of propionylcarnitine, encoded by CPT1A or CPT1B or CPT1C. MetaNetX MNXR96409.
- (R)-3-Hydroxybutyryl-CoA + L-Carnitine <=> 3-hydroxy butyryl carnitine + CoA in the cytosol. Production of 3-hydroxybytyryl carnitinec, encoded by CPT1A or CPT1B or CPT1C. MetaNetX MNXR96417.
- 3-hydroxy butyryl carnitine [cytosol] => 3-hydroxy butyryl carnitine [extracellular space]. Transport of 3-hydroxy butyryl carnitine into extra cellular space, no gene assigned. MetaNetX MNXR96226.
- L-Carnitine + Isovaleryl-CoA <=> CoA + Isovaleryl carnitine in the cytosol. Production of isovalerylcarnitine, encoded by CPT1A or CPT1B or CPT1C. Rhea 44985, 44984; MetaNetX MNXR96421.
- Isovaleryl carnitine [cytosol] => Isovaleryl carnitine [extracellular space]. Transport of isovaleryl carnitine into the extra cellular space, no gene assigned. MetaNetX MNXR100895.
- Octenoyl Coenzyme A + L-Carnitine <=> Octenoyl Carnitine + CoA in the cytosol. Production of Ocetenoylcarnitine, encoded by CPT1A or CPT1B or CPT1C.
- Octenoyl Carnitine [cytosol] => Octenoyl Carnitine [extracellular space]. Transport of Octenoyl Carnitine into the Extra Cellular Space, no gene assigned.
- L-Carnitine + Suberyl-CoA; octadioyl-CoA <=> Suberyl carnitine; octanedioyl carnitine + CoA in the cytosol. Production of suberylcarnitine, encoded by CPT1A or CPT1B or CPT1C. MetaNetX MNXR96430.
- Suberyl carnitine; octanedioyl carnitine [peroxisome/glyoxysome] <=> Suberyl carnitine; octanedioyl carnitine [cytosol]. Transport of suberyl carnitine into cytosol, encoded by SLC25A20. MetaNetX MNXR96431.
- Suberyl carnitine; octanedioyl carnitine [cytosol] => Suberyl carnitine; octanedioyl carnitine [extracellular space]. Transport of suberyl carnitine into the extra cellular space, no gene assigned. MetaNetX MNXR96431.
- L-Carnitine + Glutaryl-CoA mitochondria + H+ <=> Glutaryl Carnitine + CoA in the cytosol. Production of Glutaryl Carnitine, encoded by CPT1A or CPT1B or CPT1C.
- Glutaryl Carnitine [cytosol] => Glutaryl Carnitine [extracellular space]. Transport of Glutaryl Carnitine into the Extra Cellular Fluid, no gene assigned.
- 3-Hydroxyisovaleryl Coenzyme A + L-Carnitine <=> 3-Hydroxy-Isovaleryl Carnitine + CoA in the cytosol. (3-Hydroxyisovalerylcoa->3-Hydroxyisovalerylcarnitine), encoded by CPT1A or CPT1B or CPT1C.
- 3-Hydroxy-Isovaleryl Carnitine [cytosol] => 3-Hydroxy-Isovaleryl Carnitine [extracellular space]. Transport of 3-Hydroxy-Isovaleryl Carnitine into Extra Cellular Space, no gene assigned.
- Nonadecanoylcarnitine + CoA <=> Nonadecanoyl Coenzyme A + L-Carnitine in the cytosol. Carnitine O-Palmitoyltransferase, encoded by CPT1A or CPT1C or CPT1B.
- Nonadecanoyl Coenzyme A + H2O => Nonadecanoic Acid + CoA + H+ in the cytosol. Palmitoyl Coenzyme A Hydrolase, encoded by ACOT7 or ACOT2 or BAAT or ACOT4 or ACOT1 or ACOT6 or LOC344967.
- 11-cis-eicosenoyl-CoA + L-Carnitine <=> Eicosenoylcarnitine(9) + CoA in the cytosol. Carnitine O-Palmitoyltransferase, encoded by CPT1A or CPT1C or CPT1B.
- 8Z,11Z-Eicosadienoyl Coenzyme A + L-Carnitine <=> 8Z,11Z-Eicosadienoylcarnitine + CoA in the cytosol. Carnitine O-Palmitoyltransferase, encoded by CPT1A or CPT1C or CPT1B.
- 5Z,8Z,11Z-Eicosatrienoyl Coenzyme A + L-Carnitine <=> 5Z,8Z,11Z-Eicosatrienoylcarnitine + CoA in the cytosol. Carnitine O-Palmitoyltransferase, encoded by CPT1A or CPT1C or CPT1B.
- Heneicosanoylcarnitine + CoA <=> Heneicosanoyl Coenzyme A + L-Carnitine in the cytosol. Carnitine O-Palmitoyltransferase, encoded by CPT1A or CPT1C or CPT1B.
- Heneicosanoyl Coenzyme A + H2O => Heneicosanoic Acid + CoA + H+ in the cytosol. Palmitoyl Coenzyme A Hydrolase, encoded by ACOT7 or ACOT2 or BAAT or ACOT4 or ACOT1 or ACOT6 or LOC344967.
- Docosanoylcarnitine + CoA <=> L-Carnitine + Docosanoyl Coenzyme A in the cytosol. Carnitine O-Palmitoyltransferase, encoded by CPT1A or CPT1C or CPT1B.
- 11Z-Docosenoyl Coenzyme A + L-Carnitine <=> Docosenoylcarnitine(11) + CoA in the cytosol. Carnitine O-Palmitoyltransferase, encoded by CPT1A or CPT1C or CPT1B.
- 11Z,14Z,17Z-Eicosatrienoyl Coenzyme A + L-Carnitine <=> 11Z,14Z,17Z-Eicosatrienoylcarnitine + CoA in the cytosol. Carnitine O-Palmitoyltransferase, encoded by CPT1A or CPT1C or CPT1B.
- Dodecanoylcarnitine + CoA <=> L-Carnitine + Dodecanoyl-CoA (n-C12:0CoA) in the cytosol. Carnitine O-Palmitoyltransferase, encoded by CPT1A or CPT1C or CPT1B.
- Tetradecanoylcarnitine + CoA <=> L-Carnitine + Tetradecanoyl-CoA (n-C14:0CoA) in the cytosol. Carnitine O-Palmitoyltransferase, encoded by CPT1A or CPT1C or CPT1B.
- 9E-Tetradecenoyl Coenzyme A + L-Carnitine + 2 H+ <=> CoA + Tetradecanoyl carnitine in the cytosol. Carnitine O-Palmitoyltransferase, encoded by CPT1A or CPT1C or CPT1B.
- Tetradecanoyl carnitine [cytosol] => Tetradecanoyl carnitine [extracellular space]. Transport of myristoyl carnitine into extra cellular space, no gene assigned. MetaNetX MNXR138848.
- 9Z-Heptadecenoyl Coenzyme A + L-Carnitine <=> Heptadecenoylcarnitine(8) + CoA in the cytosol. Carnitine O-Palmitoyltransferase, encoded by CPT1A or CPT1C or CPT1B.
- 7Z-Octadecenoyl Coenzyme A + L-Carnitine <=> Octadecenoylcarnitine(11) + CoA in the cytosol. Carnitine O-Palmitoyltransferase, encoded by CPT1A or CPT1C or CPT1B.
- L-Carnitine + H+ + Malonyl CoA <=> Malonyl-Carnitin + CoA in the cytosol. Palmitoyl Coenzyme A:L-Carnitine O-Palmitoyltransferase, encoded by CPT1A and CPT2.
- 13Z,16Z,19Z-Docosatrienoyl Coenzyme A + L-Carnitine <=> 13Z,16Z,19Z-Docosatrienoylcarnitine + CoA in the cytosol. Carnitine O-Palmitoyltransferase, encoded by CPT1A or CPT1C or CPT1B.
- All-cis-10,13,16,19-docosatetraenoyl-CoA + L-Carnitine <=> 10Z,13Z,16Z,19Z-Docosatetraenoylcarnitine + CoA in the cytosol. Carnitine O-Palmitoyltransferase, encoded by CPT1A or CPT1C or CPT1B.
- Cis,cis,cis-10,13,16-docosatrienoyl-CoA + L-Carnitine <=> 10Z,13Z,16Z-Docosatrienoylcarnitine + CoA in the cytosol. Carnitine O-Palmitoyltransferase, encoded by CPT1A or CPT1C or CPT1B.
- H2O + Alpha-Linolenoyl-CoA => CoA + H+ + Alpha-Linolenic acid, C18:3, n-3 in the cytosol. Alpha-Linolenoyl-CoA hydrolase (18:3(9Z,12Z,15Z)) (EC 3.1.2.2), encoded by ACOT7 or ACOT2 or BAAT or ACOT4 or ACOT1 or ACOT6 or LOC344967. KEGG R08178; MetaNetX MNXR99138.
- Trans-Dec-2-enoyl-CoA + H+ + NADPH <=> Decanoyl-CoA (n-C10:0CoA) + NADP+ in the mitochondria. Trans-2-enoyl-CoA reductase (NADPH) (C10:0) (EC 1.3.1.8), encoded by PECR or MECR. MetaNetX MNXR95372.
- Decanoyl-CoA (n-C10:0CoA) + FAD + H2O => (S)-3-Hydroxydecanoyl-CoA + FADH2 in the mitochondria. Fatty Acid Beta Oxidation (C10->Ohc10), Mitochondrial, encoded by ACADM and ECHS1.
- CoA + Decanoyl-CoA (n-C10:0CoA) + FAD + H2O + NAD+ => Acetyl-CoA + FADH2 + H+ + NADH + Octanoyl-CoA (n-C8:0CoA) in the mitochondria. Beta oxidation of long chain fatty acid, encoded by ACADM and ECHS1 and HADH and ACAA2. MetaNetX MNXR99262.
- Decanoyl-CoA (n-C10:0CoA) + FAD => Trans-Dec-2-enoyl-CoA + FADH2 in the mitochondria. Acyl-CoA dehydrogenase (10:0), encoded by ACADM or ACAD9.

Subsystem: Fatty acid oxidation